One subsystem of Bradyrhizobium japonicum_GCF_001887695.1 (jmcamza/biotech-strains-gems), a genome-scale metabolic model of Bradyrhizobium japonicum: 15 reactions and 18 genes.
The model file names no subsystems; reactions are grouped by the subsystem or pathway that their identifiers have in BiGG, VMH, KEGG or MetaCyc, so a group may be only a fragment of its pathway.

- ATP + Alpha-D-Ribose 5-phosphate <-> AMP + H+ + 5-Phospho-alpha-D-ribose 1-diphosphate in the cytosol. Phosphoribosylpyrophosphate synthetase (EC 2.7.6.1), encoded by WP_028151562.1.
- ATP + 5-Phospho-alpha-D-ribose 1-diphosphate -> Diphosphate + 1-(5-Phosphoribosyl)-ATP in the cytosol. ATP phosphoribosyltransferase (EC 2.4.2.17), encoded by WP_028153072.1.
- H2O + 1-(5-Phosphoribosyl)-ATP -> H+ + Diphosphate + 1-(5-Phosphoribosyl)-AMP in the cytosol. Phosphoribosyl-ATP pyrophosphatase (EC 3.6.1.31), encoded by hisE or WP_071908779.1 or WP_071912685.1.
- H2O + 1-(5-Phosphoribosyl)-AMP -> 1-(5-Phosphoribosyl)-5-[(5-phosphoribosylamino)methylideneamino]imidazole-4-carboxamide in the cytosol. Phosphoribosyl-AMP cyclohydrolase (EC 3.5.4.19), encoded by hisE or WP_071908779.1 or WP_071912685.1.
- 1-(5-Phosphoribosyl)-5-[(5-phosphoribosylamino)methylideneamino]imidazole-4-carboxamide <-> 5-[(5-phospho-1-deoxyribulos-1-ylamino)methylideneamino]-1-(5-phosphoribosyl)imidazole-4-carboxamide in the cytosol. 1-(5-phosphoribosyl)-5-[(5-phosphoribosylamino)methylideneamino)imidazole-4-carboxamide isomerase (EC 5.3.1.16), encoded by WP_071917028.1.
- L-Glutamine + 5-[(5-phospho-1-deoxyribulos-1-ylamino)methylideneamino]-1-(5-phosphoribosyl)imidazole-4-carboxamide -> 5-Amino-1-(5-Phospho-D-ribosyl)imidazole-4-carboxamide + D-erythro-1-(Imidazol-4-yl)glycerol 3-phosphate + L-Glutamate + H+ in the cytosol. Imidazole-glycerol-3-phosphate synthase (EC 4.1.3.-), encoded by hisF and WP_071908778.1.
- D-erythro-1-(Imidazol-4-yl)glycerol 3-phosphate -> H2O + 3-(Imidazol-4-yl)-2-oxopropyl phosphate in the cytosol. Imidazoleglycerol-phosphate dehydratase (EC 4.2.1.19), encoded by WP_028150158.1.
- L-Glutamate + 3-(Imidazol-4-yl)-2-oxopropyl phosphate -> 2-Oxoglutarate + L-Histidinol phosphate in the cytosol. Histidinol-phosphate transaminase (EC 2.6.1.9), encoded by WP_063986730.1.
- H2O + L-Histidinol phosphate -> L-Histidinol + Phosphate in the cytosol. Histidinol-phosphatase (EC 3.1.3.15), encoded by WP_028150158.1 or WP_028150910.1.
- H2O + L-Histidinol + 2 NAD+ -> 3 H+ + L-Histidine + 2 NADH in the cytosol. Histidinol dehydrogenase (EC 1.1.1.23), encoded by WP_071909261.1.
- L-Histidine -> Ammonium + Urocanate in the cytosol. Histidase r (EC 4.3.1.3), encoded by WP_071911582.1 or WP_071912249.1.
- H2O + Urocanate -> 4-Imidazolone-5-propanoate in the cytosol. Urocanase (EC 4.2.1.49), encoded by WP_071911583.1.
- H2O + 4-Imidazolone-5-propanoate -> H+ + N-Formimidoyl-L-glutamate in the cytosol. Imidazolonepropionase (EC 3.5.2.7), encoded by WP_071911580.1.
- 2 H+ + H2O + N-Formimidoyl-L-glutamate -> Ammonia + N-Formyl-L-glutamate in the cytosol. FORGLUIH (EC 3.5.3.13), encoded by WP_071911578.1.
- H2O + N-Formyl-L-glutamate -> Formate + L-Glutamate + 2 H+ in the cytosol. N-Formyl-L-glutamate amidohydrolase (EC 3.5.1.68), encoded by WP_071909430.1.

Genes: WP_028153072.1, WP_071911578.1, WP_071911582.1, WP_071912249.1, WP_071909261.1, WP_028150158.1, WP_028150910.1, WP_063986730.1, hisF, WP_071908778.1, WP_071911580.1, WP_071909430.1, hisE, WP_071908779.1, WP_071912685.1, WP_071917028.1, WP_028151562.1, WP_071911583.1

Subsystem: Histidine metabolism